Glycine and Serine Metabolism in Bacillus subtilis subsp. subtilis str. 168
Subsystem of nim2_transposed_filled_constrained (YahyaFarooqi/AntiGEM), a genome-scale metabolic model of Bacillus subtilis subsp. subtilis str. 168. It holds 4 reactions and 4 genes.
The model file names no subsystems; reactions are grouped by the subsystem or pathway that their identifiers have in BiGG, VMH, KEGG or MetaCyc, so a group may be only a fragment of its pathway.

reaction | equation | compartment | EC | gene rule | PMID
PGCD: Phosphoglycerate dehydrogenase | 3-Phospho-D-glycerate + NAD+ ⇌ 3-Phosphohydroxypyruvate + H+ + NADH | cytosol | 1.1.1.95 | serA | -
PSERT: Phosphoserine transaminase | 3-Phosphohydroxypyruvate + L-Glutamate ⇌ 2-Oxoglutarate + O-Phospho-L-serine | cytosol | 2.6.1.52 | serC | -
PSP_L: Phosphoserine phosphatase (L-serine) | H2O + O-Phospho-L-serine → Phosphate + L-Serine | cytosol | 3.1.3.3 | rsbX | -
GHMT2r: Glycine hydroxymethyltransferase, reversible | L-Serine + 5,6,7,8-Tetrahydrofolate ⇌ Glycine + H2O + 5,10-Methylenetetrahydrofolate | cytosol | 2.1.2.1 | glyA | -